Path2Models BMID000000141134: Pentose phosphate pathway
Organism: Clostridium cellulovorans (strain ATCC 35296 / DSM 3052 / OCM 3 / 743B)
27 reactions and 44 genes.
The model assigns no subsystems; reactions are grouped by the KEGG pathway of their KEGG reaction, so a group may be only a fragment of its pathway. Arrows are two-way because the pipeline did not curate directions.

1. D-fructose-1,6-bisphosphate D-glyceraldehyde-3-phosphate-lyase (glycerone-phosphate-forming) (MNXR2184_i), EC 4.1.2.13
   D-fructofuranose 1,6-bisphosphate(4-) ⇌ D-glyceraldehyde 3-phosphate + glycerone phosphate  (intracellular)
   Genes: Clocel_0553 or MetaCyc_GIXD_590_MONOMER

2. D-glyceraldehyde 3-phosphate:NADP+ oxidoreductase (MNXR6972_i), EC 1.2.1.9
   H2O + NADP(+) + D-glyceraldehyde 3-phosphate ⇌ 2 H(+) + 3-phospho-D-glycerate + NADPH  (intracellular)
   Genes: Clocel_0629

3. 2-dehydro-3-deoxy-D-gluconate-6-phosphate D-glyceraldehyde-3-phosphate-lyase (MNXR1488_i), EC 4.1.2.-, 4.1.2.14
   pyruvate + D-glyceraldehyde 3-phosphate ⇌ 2-dehydro-3-deoxy-6-phosphonato-D-gluconate(3-)  (intracellular)
   Genes: Clocel_2258 or MetaCyc_GIXD_2323_MONOMER

4. ATP:2-dehydro-3-deoxy-D-gluconate 6-phosphotransferase (MNXR1485_i), EC 2.7.1.45
   H(+) + 2-dehydro-3-deoxy-6-phosphonato-D-gluconate(3-) + ADP ⇌ ATP + 2-dehydro-3-deoxy-D-gluconate  (intracellular)
   Genes: Clocel_2259 or MetaCyc_GIXD_2324_MONOMER

5. 6-Phospho-D-gluconate hydro-lyase(2-dehydro-3-deoxy-6-phospho-D-gluconate-forming) (MNXR1874_i), EC 4.2.1.12
   H2O + 2-dehydro-3-deoxy-6-phosphonato-D-gluconate(3-) ⇌ 6-phosphonatooxy-D-gluconate  (intracellular)
   Genes: MetaCyc_GIXD_1361_MONOMER

6. 6-Phospho-D-glucono-1,5-lactone lactonohydrolase (MNXR4190_i), EC 3.1.1.31
   H2O + 6-O-phosphono-D-glucono-1,5-lactone ⇌ H(+) + 6-phosphonatooxy-D-gluconate  (intracellular)
   Genes: Clocel_0474

7. 6-phospho-D-gluconate:NADP+ 2-oxidoreductase (decarboxylating) (MNXR2793_i), EC 1.1.1.-, 1.1.1.44
   CO(2) + D-ribulose 5-phosphate(2-) + NADPH ⇌ 6-phosphonatooxy-D-gluconate + NADP(+)  (intracellular)

8. D-glucose-6-phosphate:NADP+ 1-oxidoreductase (MNXR2456_i), EC 1.1.1.49
   H(+) + 6-O-phosphono-D-glucono-1,5-lactone + NADPH ⇌ NADP(+) + beta-D-glucose 6-phosphate(2-)  (intracellular)

9. alpha-D-Glucose 6-phosphate ketol-isomerase (MNXR6501_i), EC 5.1.3.15, 5.3.1.9
   alpha-D-glucose 6-phosphate(2-) ⇌ beta-D-glucose 6-phosphate(2-)  (intracellular)
   Genes: Clocel_1364

10. D-gluconate:NADP+ 2-oxidoreductase (MNXR6884_i), EC 1.1.1.215
   H(+) + 2-dehydro-D-gluconate + NADPH ⇌ D-gluconate + NADP(+)  (intracellular)
   Genes: MetaCyc_GIXD_679_MONOMER

11. D-Glucono-1,5-lactone lactonohydrolase (MNXR5689_i), EC 3.1.1.17
   H2O + D-glucono-1,5-lactone ⇌ H(+) + D-gluconate  (intracellular)

12. 2-deoxy-D-ribose-5-phosphate acetaldehyde-lyase (D-glyceraldehyde-3-phosphate-forming) (MNXR1794_i), EC 4.1.2.4
   D-glyceraldehyde 3-phosphate + acetaldehyde ⇌ 2-deoxy-D-ribofuranose 5-phosphate(2-)  (intracellular)
   Genes: Clocel_1745 or MetaCyc_GIXD_1805_MONOMER

13. R02750 (MNXR34453_i), EC 2.7.1.15
   H(+) + 2-deoxy-D-ribofuranose 5-phosphate(2-) + ADP ⇌ ATP + Deoxyribose  (intracellular)
   Genes: Clocel_1517

14. 2-deoxy-D-ribose 1-phosphate 1,5-phosphomutase (MNXR4396_i), EC 5.4.2.7
   2-deoxy-alpha-D-ribose 1-phosphate(2-) ⇌ 2-deoxy-D-ribofuranose 5-phosphate(2-)  (intracellular)
   Genes: Clocel_4314 or MetaCyc_GIXD_4420_MONOMER

15. Sedoheptulose-7-phosphate:D-glyceraldehyde-3-phosphate glycolaldehyde transferase (MNXR56324_i), EC 2.2.1.1
   sedoheptulose 7-phosphate(2-) + D-glyceraldehyde 3-phosphate ⇌ D-xylulose 5-phosphate(2-) + D-ribose 5-phosphate  (intracellular)
   Genes: Clocel_1257 or Clocel_1268 or Clocel_1269 or MetaCyc_GIXD_1295_MONOMER or MetaCyc_GIXD_1306_MONOMER or MetaCyc_GIXD_1307_MONOMER

16. ATP:D-ribose-5-phosphate diphosphotransferase (MNXR55861_i), EC 2.7.6.1
   H(+) + AMP + 5-phosphoribosyl diphosphate ⇌ ATP + D-ribose 5-phosphate  (intracellular)
   Genes: Clocel_1534 or Clocel_3484 or Clocel_3807 or MetaCyc_GIXD_1593_MONOMER or MetaCyc_GIXD_3912_MONOMER

17. D-Ribose 1,5-phosphomutase (MNXR55844_i), EC 5.4.2.2, 5.4.2.7
   alpha-D-ribose 1-phosphate(2-) ⇌ D-ribose 5-phosphate  (intracellular)
   Genes: Clocel_4314 or Clocel_2120 or MetaCyc_GIXD_4420_MONOMER

18. ATP:D-ribose 5-phosphotransferase (MNXR57089_i), EC 2.7.1.15
   H(+) + ADP + D-ribose 5-phosphate ⇌ ATP + beta-D-ribose  (intracellular)
   Genes: Clocel_1517

19. D-ribose-5-phosphate aldose-ketose-isomerase (MNXR55894_i), EC 5.3.1.20, 5.3.1.6
   D-ribulose 5-phosphate(2-) ⇌ D-ribose 5-phosphate  (intracellular)
   Genes: Clocel_3062 or MetaCyc_GIXD_3149_MONOMER

20. D-Ribulose-5-phosphate 3-epimerase (MNXR4653_i), EC 5.1.3.1
   D-xylulose 5-phosphate(2-) ⇌ D-ribulose 5-phosphate(2-)  (intracellular)
   Genes: Clocel_1880 or MetaCyc_GIXD_1940_MONOMER

21. D-Fructose 6-phosphate:D-glyceraldehyde-3-phosphate glycolaldehyde transferase (MNXR35646_i), EC 2.2.1.1
   D-xylulose 5-phosphate(2-) + D-erythrose 4-phosphate(2-) ⇌ D-glyceraldehyde 3-phosphate + beta-D-fructofuranose 6-phosphate(2-)  (intracellular)
   Genes: Clocel_1257 or Clocel_1268 or Clocel_1269 or MetaCyc_GIXD_1295_MONOMER or MetaCyc_GIXD_1306_MONOMER or MetaCyc_GIXD_1307_MONOMER

22. sedoheptulose-7-phosphate:D-glyceraldehyde-3-phosphate glyceronetransferase (MNXR35645_i), EC 2.2.1.2
   D-erythrose 4-phosphate(2-) + beta-D-fructofuranose 6-phosphate(2-) ⇌ sedoheptulose 7-phosphate(2-) + D-glyceraldehyde 3-phosphate  (intracellular)
   Genes: Clocel_1256 or MetaCyc_GIXD_628_MONOMER or MetaCyc_GIXD_1294_MONOMER

23. D-Xylulose 5-phosphate D-glyceraldehyde-3-phosphate-lyase (adding phosphate; acetyl-phosphate-forming) (MNXR5894_i), EC 4.1.2.22, 4.1.2.9
   H2O + acetyl phosphate(2-) + D-glyceraldehyde 3-phosphate ⇌ D-xylulose 5-phosphate(2-) + phosphate  (intracellular)

24. ATP:D-fructose-6-phosphate 1-phosphotransferase (MNXR39694_i), EC 2.7.1.11
   H(+) + D-fructofuranose 1,6-bisphosphate(4-) + ADP ⇌ ATP + beta-D-fructofuranose 6-phosphate(2-)  (intracellular)
   Genes: Clocel_0388 or Clocel_1603 or Clocel_2901 or Clocel_1463 or MetaCyc_GIXD_425_MONOMER or MetaCyc_GIXD_1662_MONOMER or MetaCyc_GIXD_2983_MONOMER

25. D-Fructose-1,6-bisphosphate 1-phosphohydrolase (MNXR39683_i), EC 3.1.3.11
   H2O + D-fructofuranose 1,6-bisphosphate(4-) ⇌ beta-D-fructofuranose 6-phosphate(2-) + phosphate  (intracellular)
   Genes: Clocel_1463 or Clocel_0388 or Clocel_1603 or Clocel_2901 or MetaCyc_GIXD_1522_MONOMER

26. alpha-D-Glucose 6-phosphate ketol-isomerase (MNXR35757_i), EC 5.3.1.9
   beta-D-fructofuranose 6-phosphate(2-) ⇌ alpha-D-glucose 6-phosphate(2-)  (intracellular)
   Genes: Clocel_1364 or MetaCyc_GIXD_1402_MONOMER

27. ADP:D-fructose-6-phosphate 1-phosphotransferase (MNXR39702_i), EC 2.7.1.146
   H(+) + AMP + D-fructofuranose 1,6-bisphosphate(4-) ⇌ ADP + beta-D-fructofuranose 6-phosphate(2-)  (intracellular)
   Genes: Clocel_0388 or Clocel_1463 or Clocel_1603 or Clocel_2901